One subsystem of Path2Models BMID000000141188, a genome-scale metabolic model of Campylobacter lari (strain RM2100 / D67 / ATCC BAA-1060): 1 reaction and 4 genes.
The model assigns no subsystems; reactions are grouped by the KEGG pathway of their KEGG reaction, so a group may be only a fragment of its pathway. Arrows are two-way because the pipeline did not curate directions.

1. Acetyl-CoA:carbon-dioxide ligase (ADP-forming), EC 6.4.1.2
   H(+) + malonyl-CoA(5-) + ADP + phosphate ⇌ acetyl-CoA(4-) + ATP + bicarbonate  (intracellular)
   Genes: Cla_0214 or Cla_0287 or Cla_1295 or Cla_1296
   KEGG R00742

Subsystem: Aflatoxin biosynthesis